bin_176 (David-Lee86/min-com-choc): D-galactose degradation I (Leloir pathway)
Organism: an organism or community that the file does not name
5 reactions and 6 genes.

- β-D-galactopyranose → α-D-galactopyranose in the cytosol. D-galactose 1-epimerase, encoded by bin_176_contig6_49960_50898_-.
- α-D-galactopyranose + ATP → H+ + α-D-galactose 1-phosphate + ADP in the cytosol. ATP:D-galactose 1-phosphotransferase, no gene assigned.
- UDP-α-D-glucose + α-D-galactose 1-phosphate → UDP-α-D-galactose + α-D-glucopyranose 1-phosphate in the cytosol. UDPglucose:alpha-D-galactose-1-phosphate uridylyltransferase, no gene assigned.
- UDP-α-D-glucose ⇌ UDP-α-D-galactose in the cytosol. UDPglucose 4-epimerase, encoded by (bin_176_contig12_83392_83613_+) or (bin_176_contig12_82617_83342_+).
- α-D-glucopyranose 1-phosphate ⇌ D-glucopyranose 6-phosphate in the cytosol. alpha-D-Glucose 1-phosphate 1,6-phosphomutase, encoded by (bin_176_contig14_27036_27194_+) or (bin_176_contig14_26347_27018_+) or (bin_176_contig14_27220_28050_+).